One subsystem of F_prausnitzii_A2165 (cumbof/muODE), a genome-scale metabolic model of an organism or community that the file does not name: 8 reactions and 3 genes.

1. D-Galacturonate aldose-ketose-isomerase, EC 5.3.1.12
   D-Galacturonate <-> D-Tagaturonate  (cytosol)
   Genes: CP022479_1_2415
   KEGG R01983; MetaNetX MNXR100469

2. D-Galacturonate aldose-ketose-isomerase, EC 5.3.1.12
   galacturonate <-> D-Tagaturonate  (cytosol)
   Genes: CP022479_1_2415

3. beta-D-glucuronoside glucuronosohydrolase, EC 3.2.1.31
   H2O + Luteolin 7-O-[beta-D-glucuronosyl-(1->2)-beta-D-glucuronide]-4'-O-beta-D- glucuronide -> Glucuronate + Luteolin 7-O-beta-D-diglucuronide  (cytosol)
   Genes: CP022479_1_1645 or CP022479_1_2383
   KEGG R08127; MetaNetX MNXR111706

4. D-glucuronate aldose-ketose-isomerase, EC 5.3.1.12
   Glucuronate <-> D-Fructuronate  (cytosol)
   Genes: CP022479_1_2415
   KEGG R01482; MetaNetX MNXR100468

5. D-glucuronate aldose-ketose-isomerase, EC 5.3.1.12
   beta-D-Glucuronic acid <-> D-Fructuronate  (cytosol)
   Genes: CP022479_1_2415

6. SN38 glucuronide glucuronosohydrolase, EC 3.2.1.31
   H2O + SN-38G -> Glucuronate + SN-38  (cytosol)
   Genes: CP022479_1_1645 or CP022479_1_2383
   KEGG R08260; MetaNetX MNXR111815

7. beta-D-glucuronoside glucuronosohydrolase, EC 3.2.1.31
   H2O + Luteolin 7-O-[beta-D-glucuronosyl-(1->2)-beta-D-glucuronide]-4'-O-beta-D- glucuronide -> Luteolin 7-O-beta-D-diglucuronide + beta-D-Glucuronic acid  (cytosol)
   Genes: CP022479_1_1645 or CP022479_1_2383

8. SN38 glucuronide glucuronosohydrolase, EC 3.2.1.31
   H2O + SN-38G -> SN-38 + beta-D-Glucuronic acid  (cytosol)
   Genes: CP022479_1_1645 or CP022479_1_2383

Subsystem: beta-D-glucuronide and D-glucuronate degradation